A KEGG organism pathway
Organism: Methylobacterium sp. NMS14P (Prokaryotes > Bacteria > Alphaproteobacteria > Methylobacterium)
The steps and any description are KEGG's general ones. This genome's genes are matched to them by orthology.
Only part of this genome's gene assignments is listed here.

Reaction sequence 1 (genes listed for only part of it)
1. Glycine + NAD+ => ADP-5-ethyl-4-methylthiazole-2-carboxylate. Reaction R12026.
2. ADP-5-ethyl-4-methylthiazole-2-carboxylate => 2-(2-Carboxy-4-methylthiazol-5-yl)ethyl phosphate. Reaction R10711.
3. New starting compound: Aminoimidazole ribotide => 4-Amino-2-methyl-5-(phosphooxymethyl)pyrimidine. Aminoimidazole ribotide + S-Adenosyl-L-methionine <=> 4-Amino-2-methyl-5-(phosphooxymethyl)pyrimidine + 5'-Deoxyadenosine + L-Methionine + Formate + CO (R03472, EC 4.1.99.17). Catalysed by phosphomethylpyrimidine synthase: thiC (LOK46_17155).
4. 4-Amino-2-methyl-5-(phosphooxymethyl)pyrimidine => 4-Amino-5-hydroxymethyl-2-methylpyrimidine diphosphate. ATP + 4-Amino-2-methyl-5-(phosphooxymethyl)pyrimidine <=> ADP + 4-Amino-5-hydroxymethyl-2-methylpyrimidine diphosphate (R04509, EC 2.7.4.7). Catalysed by hydroxymethylpyrimidine/phosphomethylpyrimidine kinase: thiD (LOK46_10260).
5. 4-Amino-5-hydroxymethyl-2-methylpyrimidine diphosphate + 2-(2-Carboxy-4-methylthiazol-5-yl)ethyl phosphate => Thiamin monophosphate. Reaction R10712.
6. Thiamin monophosphate => Thiamin diphosphate. ATP + Thiamin monophosphate <=> ADP + Thiamin diphosphate (R00617, EC 2.7.4.16). Catalysed by thiamine-monophosphate kinase: thiL (LOK46_20995).

Further reactions
* Glycine => Iminoglycine. Glycine + Oxygen <=> Iminoglycine + Hydrogen peroxide (R07463, EC 1.4.3.19). Catalysed by glycine oxidase: thiO (LOK46_03120).
* 4-Amino-5-hydroxymethyl-2-methylpyrimidine => 4-Amino-2-methyl-5-(phosphooxymethyl)pyrimidine. ATP + 4-Amino-5-hydroxymethyl-2-methylpyrimidine <=> ADP + 4-Amino-2-methyl-5-(phosphooxymethyl)pyrimidine (R03471, EC 2.7.1.49). Catalysed by hydroxymethylpyrimidine/phosphomethylpyrimidine kinase: thiD.
* Thiamine => 4-Amino-5-hydroxymethyl-2-methylpyrimidine + 5-(2-Hydroxyethyl)-4-methylthiazole. Thiamine + H2O <=> 4-Amino-5-hydroxymethyl-2-methylpyrimidine + 5-(2-Hydroxyethyl)-4-methylthiazole + H+ (R02133, EC 3.5.99.2). Catalysed by thiaminase (transcriptional activator TenA): LOK46_18030.
* 4-Amino-5-aminomethyl-2-methylpyrimidine => 4-Amino-5-hydroxymethyl-2-methylpyrimidine. 4-Amino-5-aminomethyl-2-methylpyrimidine + H2O <=> 4-Amino-5-hydroxymethyl-2-methylpyrimidine + Ammonia (R09993, EC 3.5.99.2). Catalysed by thiaminase (transcriptional activator TenA): LOK46_18030.
* D-Glyceraldehyde 3-phosphate + Pyruvate => 1-Deoxy-D-xylulose 5-phosphate. Pyruvate + D-Glyceraldehyde 3-phosphate <=> 1-Deoxy-D-xylulose 5-phosphate + CO2 (R05636, EC 2.2.1.7). Catalysed by 1-deoxy-D-xylulose-5-phosphate synthase: dxs (LOK46_18355), dxs (LOK46_21065).

The pathway described above: Thiamine metabolism - Methylobacterium sp. NMS14P
KEGG pathway mens00730
Class: Metabolism > Metabolism of cofactors and vitamins
